output_orthofinder_from_sf301 (PaulineGHG/aucomana): L-selenocysteine biosynthesis I (bacteria)
Organism: an organism or community that the file does not name
3 reactions and 3 genes.

1. selenophosphate synthase (2.7.9.3-RXN)
   H2O + selenide + ATP -> selenophosphate + phosphate + AMP  (cytosol)
   Genes: c2167

2. selenocysteine synthase: L-seryl-tRNA (Ser) selenium transferase (2.9.1.1-RXN)
   selenophosphate + an L-seryl-[tRNAsec] -> phosphate + an L-selenocysteinyl-[tRNAsec]  (cytosol)
   Genes: c4412

3. serine tRNA synthetase (RXN0-2161)
   a tRNAsec + L-serine + ATP -> an L-seryl-[tRNAsec] + diphosphate + AMP  (cytosol)
   Genes: c1030

Genes: c2167, c4412, c1030